One subsystem of blankName (saracardoso/Metabolic_Models), a genome-scale metabolic model of Homo sapiens: 4034 reactions and 586 genes (part 2 of 21).

165. MAR01878
   HCO3- [cytosol] + taurocholate [extracellular] → HCO3- [extracellular] + taurocholate [cytosol]
   Genes: SLCO1A2 or SLCO4A1 or SLCO1B3 or SLCO1B1 Closed in the default model.

166. MAR06144
   20-hydroxy-arachidonate [cytosol] + HCO3- [extracellular] + S-glutathionyl-ethacrynic acid [extracellular] → 20-hydroxy-arachidonate [extracellular] + HCO3- [cytosol] + S-glutathionyl-ethacrynic acid [cytosol]
   Genes: SLCO1B1
   Evidence: PMID 14579113, 11076396 Closed in the default model.

167. MAR01899
   HCO3- [cytosol] + noradrenaline [extracellular] + S-glutathionyl-2-4-dinitrobenzene [cytosol] → HCO3- [extracellular] + noradrenaline [cytosol] + S-glutathionyl-2-4-dinitrobenzene [extracellular]
   Genes: SLC7A9 or SLCO1A2 or SLCO1B3
   Evidence: PMID 14579113 Closed in the default model.

168. MAR06153
   HCO3- [cytosol] + leukotriene B4 [extracellular] + S-glutathionyl-ethacrynic acid [cytosol] ⇌ HCO3- [extracellular] + leukotriene B4 [cytosol] + S-glutathionyl-ethacrynic acid [extracellular]
   Genes: SLCO1B1
   Evidence: PMID 14579113, 11076396

169. MAR06156
   HCO3- [cytosol] + leukotriene E4 [extracellular] + S-glutathionyl-ethacrynic acid [cytosol] ⇌ HCO3- [extracellular] + leukotriene E4 [cytosol] + S-glutathionyl-ethacrynic acid [extracellular]
   Genes: SLCO1B1
   Evidence: PMID 14579113, 11076396

170. MAR06159
   HCO3- [cytosol] + leukotriene F4 [extracellular] + S-glutathionyl-ethacrynic acid [cytosol] ⇌ HCO3- [extracellular] + leukotriene F4 [cytosol] + S-glutathionyl-ethacrynic acid [extracellular]
   Genes: SLCO1B1
   Evidence: PMID 14579113, 11076396

171. MAR06161
   bilirubin-monoglucuronoside [extracellular] + HCO3- [cytosol] + S-glutathionyl-2-4-dinitrobenzene [cytosol] ⇌ bilirubin-monoglucuronoside [cytosol] + HCO3- [extracellular] + S-glutathionyl-2-4-dinitrobenzene [extracellular]
   Genes: SLCO1B1
   Evidence: PMID 14579113, 11076396

172. MAR06258
   bilirubin-monoglucuronoside [cytosol] → bilirubin-monoglucuronoside [extracellular]
   Genes: SLC22A10
   Evidence: PMID 12883891, 12856180, 11023036, 1554704, 18021224, 4553030, 793184, 8725559, 8781017, 12739169 Closed in the default model.

173. MAR06107
   bilirubin-monoglucuronoside [extracellular] + GSH [cytosol] + HCO3- [cytosol] → bilirubin-monoglucuronoside [cytosol] + GSH [extracellular] + HCO3- [extracellular]
   Genes: SLCO1B1
   Evidence: PMID 11076394, 11076396, 14579113 Closed in the default model.

174. MAR08633
   ATP [cytosol] + bilirubin-monoglucuronoside [cytosol] + H2O [cytosol] → ADP [cytosol] + bilirubin-monoglucuronoside [extracellular] + H+ [cytosol] + Pi [cytosol]
   Genes: ABCC1

175. MAR06160
   bilirubin-monoglucuronoside [extracellular] + glutathionyl-leukotriene C4 [cytosol] + HCO3- [cytosol] → bilirubin-monoglucuronoside [cytosol] + glutathionyl-leukotriene C4 [extracellular] + HCO3- [extracellular]
   Genes: SLCO1B1
   Evidence: PMID 14579113, 11076396 Closed in the default model.

176. Glucuronidated Compound Transport
   bilirubin-monoglucuronoside [cytosol] → bilirubin-monoglucuronoside [endoplasmic reticulum] Closed in the default model.

177. MAR01897
   ATP [endoplasmic reticulum] + bilirubin-monoglucuronoside [endoplasmic reticulum] + H2O [endoplasmic reticulum] → ADP [endoplasmic reticulum] + bilirubin-monoglucuronoside [extracellular] + H+ [endoplasmic reticulum] + Pi [endoplasmic reticulum]
   Genes: ABCC2 or ABCC1
   Evidence: PMID 16983557, 16847695 Closed in the default model.

178. MAR06162
   bilirubin-monoglucuronoside [extracellular] + HCO3- [cytosol] + S-glutathionyl-ethacrynic acid [cytosol] → bilirubin-monoglucuronoside [cytosol] + HCO3- [extracellular] + S-glutathionyl-ethacrynic acid [extracellular]
   Genes: SLCO1B1
   Evidence: PMID 14579113, 11076396 Closed in the default model.

179. MAR06174
   HCO3- [cytosol] + prostaglandin B2 [extracellular] + S-glutathionyl-ethacrynic acid [cytosol] ⇌ HCO3- [extracellular] + prostaglandin B2 [cytosol] + S-glutathionyl-ethacrynic acid [extracellular]
   Genes: SLCO1B1
   Evidence: PMID 14579113, 11076396

180. MAR06185
   HCO3- [cytosol] + prostaglandin D2 [extracellular] + S-glutathionyl-2-4-dinitrobenzene [cytosol] ⇌ HCO3- [extracellular] + prostaglandin D2 [cytosol] + S-glutathionyl-2-4-dinitrobenzene [extracellular]
   Genes: SLCO1B1
   Evidence: PMID 14579113, 11076396

181. MAR06197
   HCO3- [cytosol] + prostaglandin F1alpha [extracellular] + S-glutathionyl-2-4-dinitrobenzene [cytosol] ⇌ HCO3- [extracellular] + prostaglandin F1alpha [cytosol] + S-glutathionyl-2-4-dinitrobenzene [extracellular]
   Genes: SLCO1B1
   Evidence: PMID 14579113, 11076396

182. MAR06200
   HCO3- [cytosol] + prostaglandin F2alpha [extracellular] + S-glutathionyl-2-4-dinitrobenzene [cytosol] ⇌ HCO3- [extracellular] + prostaglandin F2alpha [cytosol] + S-glutathionyl-2-4-dinitrobenzene [extracellular]
   Genes: SLCO1B1
   Evidence: PMID 14579113, 11076396

183. Bicarbonate Transport (HCl/ (Hcl/NaHCO3 Exchange)
   chloride [cytosol] + H+ [cytosol] + HCO3- [extracellular] + Na+ [extracellular] ⇌ chloride [extracellular] + H+ [extracellular] + HCO3- [cytosol] + Na+ [cytosol]
   Genes: SLC4A8 or SLC4A10
   Evidence: PMID 14722772

184. MAR04956
   2 chloride [extracellular] + K+ [extracellular] + Na+ [extracellular] → 2 chloride [cytosol] + K+ [cytosol] + Na+ [cytosol]
   Genes: SLC12A2 or SLC12A1
   Evidence: PMID 12739168, 8640224

185. MAR05990
   chloride [cytosol] + K+ [cytosol] → chloride [extracellular] + K+ [extracellular]
   Genes: SLC12A7 or SLC12A4 or SLC12A5 or SLC12A6
   Evidence: PMID 12739168, 8663127

186. MAR05454
   chloride [extracellular] + 2 Na+ [extracellular] + taurine [extracellular] → chloride [cytosol] + 2 Na+ [cytosol] + taurine [cytosol]
   Genes: SLC6A6
   Evidence: PMID 12719981

187. Betaine Transport by Bgt
   betaine [extracellular] + chloride [extracellular] + Na+ [extracellular] ⇌ betaine [cytosol] + chloride [cytosol] + Na+ [cytosol]
   Genes: SLC6A12

188. MAR08890
   betaine [cytosol] → betaine [mitochondria] Closed in the default model.

189. 2-Methylbutyrylglycine Transport, Extracellular
   chloride [cytosol] + 3 Na+ [cytosol] + 2-methylbutyrylglycine [cytosol] → chloride [extracellular] + 3 Na+ [extracellular] + 2-methylbutyrylglycine [extracellular]
   Genes: SLC6A5
   Evidence: PMID 16899062, 2345678, 15817498, 12719981 Closed in the default model.

190. MAR05455
   chloride [extracellular] + glycine [extracellular] + 2 Na+ [extracellular] → chloride [cytosol] + glycine [cytosol] + 2 Na+ [cytosol]
   Genes: SLC6A9 or SLC6A14
   Evidence: PMID 12719981 Closed in the default model.

191. 3-Methyl-Crotonyl-Glycine Transport, Extracellular
   chloride [cytosol] + 3 Na+ [cytosol] + 3-methylcrotonoylglycine [cytosol] → chloride [extracellular] + 3 Na+ [extracellular] + 3-methylcrotonoylglycine [extracellular]
   Genes: SLC6A5
   Evidence: PMID 20649585, 12719981 Closed in the default model.

192. MAR05457
   chloride [extracellular] + glycine [extracellular] + 3 Na+ [extracellular] → chloride [cytosol] + glycine [cytosol] + 3 Na+ [cytosol]
   Genes: SLC6A5 Closed in the default model.

193. Isovalerylglycine Transport, Extracellular
   chloride [cytosol] + 3 Na+ [cytosol] + isovalerylglycine [cytosol] ⇌ chloride [extracellular] + 3 Na+ [extracellular] + isovalerylglycine [extracellular]
   Genes: SLC6A5
   Evidence: PMID 20649585, 12719981

194. MAR06058
   chloride [extracellular] → chloride [cytosol]
   Genes: SLC26A7 or SLC26A9
   Evidence: PMID 12811560 Closed in the default model.

195. CLCFTRtm
   chloride [cytosol] → chloride [mitochondria] Closed in the default model.

196. Chloride Hydroxide Mitochondrial Transport
   hydroxide [cytosol] + chloride [mitochondria] → chloride [cytosol] + hydroxide [mitochondria] Closed in the default model.

197. MAR08747
   2 hydroxide [mitochondria] + thiamin-PP [cytosol] → 2 hydroxide [cytosol] + thiamin-PP [mitochondria] Closed in the default model.

198. MAR06533
   2 chloride [extracellular] + hydroxide [cytosol] → 2 chloride [cytosol] + hydroxide [extracellular]
   Genes: SLC26A6

199. MAR07682
   5-formyl-THF [cytosol] + hydroxide [extracellular] ⇌ 5-formyl-THF [extracellular] + hydroxide [cytosol]
   Genes: SLC19A1
   Evidence: PMID 9602167

200. 5-Formyltetrahydrofolate Transport via Anion Exchange
   5-formyl-THF [extracellular] + H2O [cytosol] ⇌ 5-formyl-THF [cytosol] + H2O [extracellular]
   Genes: SLC19A1
   Evidence: PMID 11375437, 14770311

201. MAR07683
   5-methyl-THF [cytosol] + hydroxide [extracellular] ⇌ 5-methyl-THF [extracellular] + hydroxide [cytosol]
   Genes: SLC19A1
   Evidence: PMID 9602167

202. 5-Methyltetrahydrofolate Transport via Anion Exchange
   5-methyl-THF [extracellular] + H2O [cytosol] ⇌ 5-methyl-THF [cytosol] + H2O [extracellular]
   Genes: SLC19A1
   Evidence: PMID 11375437, 14770311

203. MAR03916
   5-methyl-THF [cytosol] → 5-methyl-THF [extracellular]
   Genes: FOLR1 or FOLR3 Closed in the default model.

204. MAR07684
   folate [cytosol] + hydroxide [extracellular] ⇌ folate [extracellular] + hydroxide [cytosol]
   Genes: SLC19A1
   Evidence: PMID 9602167

205. MAR05007
   folate [extracellular] → folate [cytosol]
   Genes: FOLR1 or FOLR3 or FOLR2
   Evidence: PMID 14739191, 14977409, 14998787, 16109384, 16171773, 16750224 Closed in the default model.

206. MAR05006
   folate [cytosol] → folate [mitochondria]
   Evidence: PMID 14739191, 14977409, 14998787, 16109384, 16171773, 16750224

207. Folate Transport via Anion Antiport, EC 3.1.3.11
   folate [extracellular] + H2O [cytosol] ⇌ folate [cytosol] + H2O [extracellular]
   Genes: SLC19A1
   Evidence: PMID 11375437, 14770311

208. Folate Transport by ABCa11
   ATP [cytosol] + folate [cytosol] + H2O [cytosol] → ADP [cytosol] + folate [extracellular] + H+ [cytosol] + Pi [cytosol]
   Genes: ABCB4 or ABCC2 or ABCC1 or ABCC5 or ABCG2 or ABCC11 or ABCC4 Closed in the default model.

209. Transport of Folate
   folate [extracellular] + H+ [extracellular] → folate [cytosol] + H+ [cytosol]
   Genes: SLC46A1
   Evidence: PMID 19762432 Closed in the default model.

210. Folate Transport by Oat1
   AKG [cytosol] + folate [extracellular] + Na+ [extracellular] → AKG [extracellular] + folate [cytosol] + Na+ [cytosol]
   Genes: SLC22A6 Closed in the default model.

211. Transport of Glutarate, Extracellular, Antiport
   AKG [extracellular] + Glutarate [cytosol] → AKG [cytosol] + Glutarate [extracellular]
   Genes: SLC22A8 Closed in the default model.

212. Transport of Kynurenic Acid
   AKG [cytosol] + 4-hydroxy-2-quinolinecarboxylic acid [extracellular] → 4-hydroxy-2-quinolinecarboxylic acid [cytosol] + AKG [extracellular]
   Genes: SLC22A8 or SLC22A6 Closed in the default model.

213. Transport of Kynurenic Acid
   4-hydroxy-2-quinolinecarboxylic acid [extracellular] ⇌ 4-hydroxy-2-quinolinecarboxylic acid [cytosol]

214. Transport by Oat1/Oat3 into Extracellular Space
   AKG [cytosol] + 5-hydroxytryptophol [extracellular] ⇌ 5-hydroxytryptophol [cytosol] + AKG [extracellular]
   Genes: SLC22A8 or SLC22A6
   Evidence: PMID 14737013

215. Folate Transport by Oats
   folate [extracellular] + sulfate [cytosol] → folate [cytosol] + sulfate [extracellular]
   Genes: SLC22A7 or SLC22A8 or SLC22A11 Closed in the default model.

216. MAR04946
   2 HCO3- [cytosol] + sulfate [extracellular] → 2 HCO3- [extracellular] + sulfate [cytosol]
   Genes: SLC26A3 or SLC26A8 or SLC26A1 or SLC26A7 or SLC26A2 or SLC26A9 or SLC26A11
   Evidence: PMID 12759755 Closed in the default model.

217. Transport of Phosphoenolpyruvate, EC 1.5.1.2
   HCO3- [extracellular] + PEP [cytosol] ⇌ HCO3- [cytosol] + PEP [extracellular]

218. MAR01900
   HCO3- [cytosol] + noradrenaline [extracellular] + S-glutathionyl-ethacrynic acid [cytosol] → HCO3- [extracellular] + noradrenaline [cytosol] + S-glutathionyl-ethacrynic acid [extracellular]
   Genes: SLC7A9 or SLCO1A2 or SLCO1B3
   Evidence: PMID 14579113 Closed in the default model.

219. Transport of Deoxycholate, Antiport with Bicarbonate
   3alpha,12alpha-dihydroxy-5beta-cholanate [cytosol] + HCO3- [extracellular] ⇌ HCO3- [cytosol] + 3alpha,12alpha-dihydroxy-5beta-cholanate [extracellular]
   Evidence: PMID 9334206

220. MAR01902
   HCO3- [cytosol] + serotonin [extracellular] + S-glutathionyl-2-4-dinitrobenzene [cytosol] → HCO3- [extracellular] + serotonin [cytosol] + S-glutathionyl-2-4-dinitrobenzene [extracellular]
   Genes: SLC7A9 or SLCO1A2 or SLCO1B3
   Evidence: PMID 14579113 Closed in the default model.

221. Transport of Taurodeoxycholate, Antiport with Bicarbonate
   HCO3- [extracellular] + taurodeoxycholate [cytosol] ⇌ HCO3- [cytosol] + taurodeoxycholate [extracellular]
   Evidence: PMID 9334206

222. MAR01904
   acetylcholine [extracellular] + glutathionyl-leukotriene C4 [cytosol] + HCO3- [cytosol] → acetylcholine [cytosol] + glutathionyl-leukotriene C4 [extracellular] + HCO3- [extracellular]
   Genes: SLC7A9 or SLCO1A2 or SLCO1B3
   Evidence: PMID 14579113 Closed in the default model.

223. MAR06245
   acetylcholine [cytosol] → acetylcholine [extracellular]
   Genes: SLC22A2 or SLC22A3 or SLC22A1
   Evidence: PMID 12883891 Closed in the default model.

224. MAR01905
   acetylcholine [extracellular] + HCO3- [cytosol] + S-glutathionyl-2-4-dinitrobenzene [cytosol] → acetylcholine [cytosol] + HCO3- [extracellular] + S-glutathionyl-2-4-dinitrobenzene [extracellular]
   Genes: SLC7A9 or SLCO1A2 or SLCO1B3
   Evidence: PMID 14579113 Closed in the default model.

225. MAR07681
   3 acetylcholine [cytosol] + 2 ATP [cytosol] + 2 H2O [cytosol] → 3 acetylcholine [extracellular] + 2 ADP [cytosol] + 2 H+ [cytosol] + 2 Pi [cytosol]
   Genes: SLC18A3 Closed in the default model.

226. MAR01906
   acetylcholine [extracellular] + HCO3- [cytosol] + S-glutathionyl-ethacrynic acid [cytosol] → acetylcholine [cytosol] + HCO3- [extracellular] + S-glutathionyl-ethacrynic acid [extracellular]
   Genes: SLC7A9 or SLCO1A2 or SLCO1B3
   Evidence: PMID 14579113 Closed in the default model.

227. MAR08363
   acetylcholine [cytosol] → acetylcholine [nucleus] Closed in the default model.

228. Acetylcholine Secretion via Secretory Vesicle (ATP Driven)
   acetylcholine [cytosol] + ATP [cytosol] + H2O [cytosol] → acetylcholine [extracellular] + ADP [cytosol] + H+ [cytosol] + Pi [cytosol]
   Genes: SLC18A3
   Evidence: PMID 12827358, 15383652 Closed in the default model.

229. MAR06216
   acetylcholine [extracellular] + GSH [cytosol] + HCO3- [cytosol] → acetylcholine [cytosol] + GSH [extracellular] + HCO3- [extracellular]
   Genes: SLCO1A2 and SLCO1B3
   Evidence: PMID 14579113 Closed in the default model.

230. Transport of 5Beta-Cholestane-3Alpha, 7Alpha, 12Alpha, 24S, 25-Pentol, Atiport with Bicarbonate
   HCO3- [extracellular] + 5beta-cholestane-3alpha,7alpha,12alpha,24s,25-pentol [cytosol] → HCO3- [cytosol] + 5beta-cholestane-3alpha,7alpha,12alpha,24s,25-pentol [extracellular]
   Evidence: PMID 9334206 Closed in the default model.

231. MAR04433
   glutathionyl-leukotriene C4 [cytosol] + HCO3- [cytosol] + histamine [extracellular] → glutathionyl-leukotriene C4 [extracellular] + HCO3- [extracellular] + histamine [cytosol]
   Genes: SLCO1A2 and SLCO1B3
   Evidence: PMID 14579113 Closed in the default model.

232. Malonate Transport, Antiport with Bicarbonate
   HCO3- [extracellular] + malonate [cytosol] → HCO3- [cytosol] + malonate [extracellular]
   Evidence: PMID 3627105 Closed in the default model.

233. MAR04434
   HCO3- [cytosol] + histamine [extracellular] + S-glutathionyl-2-4-dinitrobenzene [cytosol] → HCO3- [extracellular] + histamine [cytosol] + S-glutathionyl-2-4-dinitrobenzene [extracellular]
   Genes: SLCO1A2 and SLCO1B3
   Evidence: PMID 14579113 Closed in the default model.

234. Ursodeoxycholic acid 3-sulfate transport via bicarbonate countertransport
   HCO3- [cytosol] + Ursodeoxycholic acid 3-sulfate [extracellular] ⇌ HCO3- [extracellular] + Ursodeoxycholic acid 3-sulfate [cytosol]
   Genes: SLCO1B3 or SLCO1B1
   Evidence: PMID 19131563

235. Ursodeoxycholic acid 3-sulfate ABC bile acid transporter
   ATP [cytosol] + H2O [cytosol] + Ursodeoxycholic acid 3-sulfate [cytosol] → ADP [cytosol] + H+ [cytosol] + Pi [cytosol] + Ursodeoxycholic acid 3-sulfate [extracellular]
   Genes: ABCC2 or ABCC3 or ABCG2 or ABCC4
   Evidence: PMID 19131563, 25210150 Closed in the default model.

236. MAR04999
   histamine [cytosol] → histamine [extracellular]
   Genes: SLC22A2 or SLC22A3 or SLC22A1
   Evidence: PMID 12883891 Closed in the default model.

237. MAR04435
   HCO3- [cytosol] + histamine [extracellular] + S-glutathionyl-ethacrynic acid [cytosol] → HCO3- [extracellular] + histamine [cytosol] + S-glutathionyl-ethacrynic acid [extracellular]
   Genes: SLCO1A2 and SLCO1B3
   Evidence: PMID 14579113 Closed in the default model.

238. MAR07633
   2 ATP [cytosol] + 2 H2O [cytosol] + 3 histamine [cytosol] → 2 ADP [cytosol] + 2 H+ [cytosol] + 3 histamine [extracellular] + 2 Pi [cytosol]
   Genes: SLC18A1 or SLC18A2

239. MAR04436
   GSH [cytosol] + HCO3- [cytosol] + histamine [extracellular] → GSH [extracellular] + HCO3- [extracellular] + histamine [cytosol]
   Genes: SLCO1A2 and SLCO1B3
   Evidence: PMID 14579113 Closed in the default model.

240. Histamine Secretion via Secretory Vesicle (ATP Driven), EC 2.7.1.1
   ATP [cytosol] + H2O [cytosol] + histamine [cytosol] → ADP [cytosol] + H+ [cytosol] + histamine [extracellular] + Pi [cytosol]
   Genes: SLC18A1 or SLC18A2
   Evidence: PMID 12827358, 15383652 Closed in the default model.

241. S-Adenosyl-L-Methionine:Histamine N-Tele-Methyltransferase, Extracellular
   histamine + SAM → H+ + SAH + N-methylhistamine  (extracellular)
   Genes: HNMT
   Evidence: PMID 12358773

242. MAR05432
   HCO3- [cytosol] + Na+ [cytosol] → HCO3- [extracellular] + Na+ [extracellular]
   Genes: SLC4A7

243. MAR05448
   HCO3- [cytosol] + 2 Na+ [cytosol] → HCO3- [extracellular] + 2 Na+ [extracellular]
   Genes: SLC4A4 or SLC4A5
   Evidence: PMID 14722772 Closed in the default model.

244. MAR06061
   GSH [cytosol] + HCO3- [cytosol] + taurolithocholate [extracellular] → GSH [extracellular] + HCO3- [extracellular] + taurolithocholate [cytosol]
   Genes: SLCO1A2 and SLCO1B3
   Evidence: PMID 11076394, 11076396, 14579113 Closed in the default model.

245. Transprot of Taurolithocholate, Peroxisomal
   taurolithocholate [cytosol] → taurolithocholate [peroxisome] Closed in the default model.

246. MAR06062
   glycolithocholate [extracellular] + GSH [cytosol] + HCO3- [cytosol] → glycolithocholate [cytosol] + GSH [extracellular] + HCO3- [extracellular]
   Genes: SLCO1A2 and SLCO1B3
   Evidence: PMID 11076394, 11076396, 14579113 Closed in the default model.

247. MAR06063
   GSH [cytosol] + HCO3- [cytosol] + ursodeoxycholate [extracellular] → GSH [extracellular] + HCO3- [extracellular] + ursodeoxycholate [cytosol]
   Genes: SLCO1A2 and SLCO1B3
   Evidence: PMID 11076394, 11076396, 14579113 Closed in the default model.

248. Transport of Bile Acid, Ursodeoxycholate, Active Transport
   ATP [cytosol] + H2O [cytosol] + ursodeoxycholate [cytosol] → ADP [cytosol] + H+ [cytosol] + Pi [cytosol] + ursodeoxycholate [extracellular]
   Genes: ABCC2 or ABCB11 or ABCC3 or ABCC4
   Evidence: PMID 19498215 Closed in the default model.

249. MAR06077
   glutathionyl-leukotriene C4 [cytosol] + HCO3- [cytosol] + ursodeoxycholate [extracellular] → glutathionyl-leukotriene C4 [extracellular] + HCO3- [extracellular] + ursodeoxycholate [cytosol]
   Genes: SLCO1A2 and SLCO1B3
   Evidence: PMID 11076394, 11076396, 14579113 Closed in the default model.

250. MAR06078
   HCO3- [cytosol] + S-glutathionyl-2-4-dinitrobenzene [cytosol] + ursodeoxycholate [extracellular] → HCO3- [extracellular] + S-glutathionyl-2-4-dinitrobenzene [extracellular] + ursodeoxycholate [cytosol]
   Genes: SLCO1A2 and SLCO1B3
   Evidence: PMID 11076394, 11076396, 14579113 Closed in the default model.

251. Ursodeoxycholic acid transport via bicarbonate countertransport
   HCO3- [cytosol] + ursodeoxycholate [extracellular] → HCO3- [extracellular] + ursodeoxycholate [cytosol]
   Genes: SLCO1B3 or SLCO1B1 or SLC51A or SLC51B
   Evidence: PMID 25210150, 26579438 Closed in the default model.

252. Ursodeoxycholic acid transport via sodium cotransport
   2 Na+ [extracellular] + ursodeoxycholate [extracellular] → 2 Na+ [cytosol] + ursodeoxycholate [cytosol]
   Genes: SLC10A1 or SLC10A2
   Evidence: PMID 25210150, 26579438 Closed in the default model.

253. MAR06064
   GSH [cytosol] + HCO3- [cytosol] + tauroursodeoxycholate [extracellular] → GSH [extracellular] + HCO3- [extracellular] + tauroursodeoxycholate [cytosol]
   Genes: SLCO1A2 and SLCO1B3
   Evidence: PMID 11076394, 11076396, 14579113 Closed in the default model.

254. MAR06065
   glycoursodeoxycholate [extracellular] + GSH [cytosol] + HCO3- [cytosol] → glycoursodeoxycholate [cytosol] + GSH [extracellular] + HCO3- [extracellular]
   Genes: SLCO1A2 and SLCO1B3
   Evidence: PMID 11076394, 11076396, 14579113 Closed in the default model.

255. MAR06067
   GSH [cytosol] + HCO3- [cytosol] + sulfotaurolithocholate [extracellular] → GSH [extracellular] + HCO3- [extracellular] + sulfotaurolithocholate [cytosol]
   Genes: SLCO1A2 and SLCO1B3
   Evidence: PMID 11076394, 11076396, 14579113 Closed in the default model.

256. MAR06392
   ATP [cytosol] + H2O [cytosol] + sulfotaurolithocholate [cytosol] → ADP [cytosol] + H+ [cytosol] + Pi [cytosol] + sulfotaurolithocholate [extracellular]
   Genes: ABCC1
   Evidence: PMID 17404808

257. MAR06090
   HCO3- [cytosol] + S-glutathionyl-2-4-dinitrobenzene [cytosol] + sulfotaurolithocholate [extracellular] → HCO3- [extracellular] + S-glutathionyl-2-4-dinitrobenzene [extracellular] + sulfotaurolithocholate [cytosol]
   Genes: SLCO1A2 and SLCO1B3
   Evidence: PMID 11076394, 11076396, 14579113 Closed in the default model.

258. MAR06091
   HCO3- [cytosol] + S-glutathionyl-ethacrynic acid [cytosol] + sulfotaurolithocholate [extracellular] → HCO3- [extracellular] + S-glutathionyl-ethacrynic acid [extracellular] + sulfotaurolithocholate [cytosol]
   Genes: SLCO1A2 and SLCO1B3
   Evidence: PMID 11076394, 11076396, 14579113 Closed in the default model.

259. MAR09621
   Na+ [extracellular] + sulfotaurolithocholate [extracellular] → Na+ [cytosol] + sulfotaurolithocholate [cytosol]
   Genes: SLC10A6 Closed in the default model.

260. MAR06071
   glutathionyl-leukotriene C4 [cytosol] + HCO3- [cytosol] + taurolithocholate [extracellular] → glutathionyl-leukotriene C4 [extracellular] + HCO3- [extracellular] + taurolithocholate [cytosol]
   Genes: SLCO1A2 and SLCO1B3
   Evidence: PMID 11076394, 11076396, 14579113 Closed in the default model.

261. MAR06073
   HCO3- [cytosol] + S-glutathionyl-ethacrynic acid [cytosol] + taurolithocholate [extracellular] → HCO3- [extracellular] + S-glutathionyl-ethacrynic acid [extracellular] + taurolithocholate [cytosol]
   Genes: SLCO1A2 and SLCO1B3
   Evidence: PMID 11076394, 11076396, 14579113 Closed in the default model.

262. MAR06074
   glutathionyl-leukotriene C4 [cytosol] + glycolithocholate [extracellular] + HCO3- [cytosol] → glutathionyl-leukotriene C4 [extracellular] + glycolithocholate [cytosol] + HCO3- [extracellular]
   Genes: SLCO1A2 and SLCO1B3
   Evidence: PMID 11076394, 11076396, 14579113 Closed in the default model.

263. MAR06075
   glycolithocholate [extracellular] + HCO3- [cytosol] + S-glutathionyl-2-4-dinitrobenzene [cytosol] → glycolithocholate [cytosol] + HCO3- [extracellular] + S-glutathionyl-2-4-dinitrobenzene [extracellular]
   Genes: SLCO1A2 and SLCO1B3
   Evidence: PMID 11076394, 11076396, 14579113 Closed in the default model.

264. MAR06076
   glycolithocholate [extracellular] + HCO3- [cytosol] + S-glutathionyl-ethacrynic acid [cytosol] → glycolithocholate [cytosol] + HCO3- [extracellular] + S-glutathionyl-ethacrynic acid [extracellular]
   Genes: SLCO1A2 and SLCO1B3
   Evidence: PMID 11076394, 11076396, 14579113 Closed in the default model.

265. MAR06080
   glutathionyl-leukotriene C4 [cytosol] + HCO3- [cytosol] + tauroursodeoxycholate [extracellular] → glutathionyl-leukotriene C4 [extracellular] + HCO3- [extracellular] + tauroursodeoxycholate [cytosol]
   Genes: SLCO1A2 and SLCO1B3
   Evidence: PMID 11076394, 11076396, 14579113 Closed in the default model.

266. MAR06082
   HCO3- [cytosol] + S-glutathionyl-ethacrynic acid [cytosol] + tauroursodeoxycholate [extracellular] → HCO3- [extracellular] + S-glutathionyl-ethacrynic acid [extracellular] + tauroursodeoxycholate [cytosol]
   Genes: SLCO1A2 and SLCO1B3
   Evidence: PMID 11076394, 11076396, 14579113 Closed in the default model.

267. MAR06083
   glutathionyl-leukotriene C4 [cytosol] + glycoursodeoxycholate [extracellular] + HCO3- [cytosol] → glutathionyl-leukotriene C4 [extracellular] + glycoursodeoxycholate [cytosol] + HCO3- [extracellular]
   Genes: SLCO1A2 and SLCO1B3
   Evidence: PMID 11076394, 11076396, 14579113 Closed in the default model.

268. MAR06084
   glycoursodeoxycholate [extracellular] + HCO3- [cytosol] + S-glutathionyl-2-4-dinitrobenzene [cytosol] → glycoursodeoxycholate [cytosol] + HCO3- [extracellular] + S-glutathionyl-2-4-dinitrobenzene [extracellular]
   Genes: SLCO1A2 and SLCO1B3
   Evidence: PMID 11076394, 11076396, 14579113 Closed in the default model.

269. MAR06086
   glutathionyl-leukotriene C4 [cytosol] + HCO3- [cytosol] + sulfoglycolithocholate [extracellular] → glutathionyl-leukotriene C4 [extracellular] + HCO3- [extracellular] + sulfoglycolithocholate [cytosol]
   Genes: SLCO1A2 and SLCO1B3
   Evidence: PMID 11076394, 11076396, 14579113 Closed in the default model.

270. MAR06087
   HCO3- [cytosol] + S-glutathionyl-2-4-dinitrobenzene [cytosol] + sulfoglycolithocholate [extracellular] → HCO3- [extracellular] + S-glutathionyl-2-4-dinitrobenzene [extracellular] + sulfoglycolithocholate [cytosol]
   Genes: SLCO1A2 and SLCO1B3
   Evidence: PMID 11076394, 11076396, 14579113 Closed in the default model.

271. MAR06088
   HCO3- [cytosol] + S-glutathionyl-ethacrynic acid [cytosol] + sulfoglycolithocholate [extracellular] → HCO3- [extracellular] + S-glutathionyl-ethacrynic acid [extracellular] + sulfoglycolithocholate [cytosol]
   Genes: SLCO1A2 and SLCO1B3
   Evidence: PMID 11076394, 11076396, 14579113 Closed in the default model.

272. MAR06092
   glutathionyl-leukotriene C4 [cytosol] + HCO3- [cytosol] + sulfochenodeoxycholate [extracellular] → glutathionyl-leukotriene C4 [extracellular] + HCO3- [extracellular] + sulfochenodeoxycholate [cytosol]
   Genes: SLCO1A2 and SLCO1B3
   Evidence: PMID 11076394, 11076396, 14579113 Closed in the default model.

273. Transport of Bile Acid, Sulfochenodeoxycholate, Active Transport
   ATP [cytosol] + H2O [cytosol] + sulfochenodeoxycholate [cytosol] → ADP [cytosol] + H+ [cytosol] + Pi [cytosol] + sulfochenodeoxycholate [extracellular]
   Genes: ABCC2 or ABCC3 or ABCG2 or ABCC4
   Evidence: PMID 19498215 Closed in the default model.

274. MAR05439
   2 Na+ [extracellular] + sulfochenodeoxycholate [extracellular] → 2 Na+ [cytosol] + sulfochenodeoxycholate [cytosol]
   Genes: SLC10A1 or SLC10A2
   Evidence: PMID 11076396, 11819755, 17404808, 6384004 Closed in the default model.

275. MAR06094
   HCO3- [cytosol] + S-glutathionyl-ethacrynic acid [cytosol] + sulfochenodeoxycholate [extracellular] → HCO3- [extracellular] + S-glutathionyl-ethacrynic acid [extracellular] + sulfochenodeoxycholate [cytosol]
   Genes: SLCO1A2 and SLCO1B3
   Evidence: PMID 11076394, 11076396, 14579113 Closed in the default model.

276. Chenodeoxycholic acid 3-sulfate transport via bicarbonate countertransport
   HCO3- [cytosol] + sulfochenodeoxycholate [extracellular] → HCO3- [extracellular] + sulfochenodeoxycholate [cytosol]
   Genes: SLCO1B3 or SLCO1B1
   Evidence: PMID 19131563 Closed in the default model.

277. MAR06096
   HCO3- [cytosol] + thyroxine [extracellular] → HCO3- [extracellular] + thyroxine [cytosol]
   Genes: SLCO1A2 or SLCO4A1 or SLCO1B1 or SLCO1C1 Closed in the default model.

278. MAR06055
   thyroxine [cytosol] → thyroxine [extracellular]
   Genes: SLCO4A1 or SLCO1B1 or SLCO1C1 or SLC16A2 or SLCO3A1
   Evidence: PMID 12883891, 12856180, 11023036, 1554704, 18021224, 4553030, 793184, 8725559, 8781017, 12739169 Closed in the default model.

279. MAR06097
   GSH [cytosol] + HCO3- [cytosol] + thyroxine [extracellular] → GSH [extracellular] + HCO3- [extracellular] + thyroxine [cytosol]
   Genes: SLCO1A2 and SLCO1B3
   Evidence: PMID 11076394, 11076396, 14579113 Closed in the default model.

280. MAR06111
   glutathionyl-leukotriene C4 [cytosol] + HCO3- [cytosol] + thyroxine [extracellular] → glutathionyl-leukotriene C4 [extracellular] + HCO3- [extracellular] + thyroxine [cytosol]
   Genes: SLCO1A2 and SLCO1B3
   Evidence: PMID 14579113, 11076396 Closed in the default model.

281. MAR06112
   HCO3- [cytosol] + S-glutathionyl-2-4-dinitrobenzene [cytosol] + thyroxine [extracellular] → HCO3- [extracellular] + S-glutathionyl-2-4-dinitrobenzene [extracellular] + thyroxine [cytosol]
   Genes: SLCO1A2 and SLCO1B3
   Evidence: PMID 14579113, 11076396 Closed in the default model.

282. MAR06098
   HCO3- [cytosol] + triiodothyronine [extracellular] → HCO3- [extracellular] + triiodothyronine [cytosol]
   Genes: SLCO1A2 or SLCO4A1 or SLCO1B3 or SLCO1B1 or SLCO1C1 Closed in the default model.

283. MAR06056
   triiodothyronine [cytosol] → triiodothyronine [extracellular]
   Genes: SLC16A2
   Evidence: PMID 12883891, 12856180, 11023036, 1554704, 18021224, 4553030, 793184, 8725559, 8781017, 12739169 Closed in the default model.

284. MAR06099
   GSH [cytosol] + HCO3- [cytosol] + triiodothyronine [extracellular] → GSH [extracellular] + HCO3- [extracellular] + triiodothyronine [cytosol]
   Genes: SLCO1A2 and SLCO1B3
   Evidence: PMID 11076394, 11076396, 14579113 Closed in the default model.

285. MAR06797
   triiodothyronine [cytosol] ⇌ triiodothyronine [endoplasmic reticulum]

286. MAR06115
   HCO3- [cytosol] + S-glutathionyl-2-4-dinitrobenzene [cytosol] + triiodothyronine [extracellular] → HCO3- [extracellular] + S-glutathionyl-2-4-dinitrobenzene [extracellular] + triiodothyronine [cytosol]
   Genes: SLCO1A2 and SLCO1B3
   Evidence: PMID 14579113, 11076396 Closed in the default model.

287. MAR06116
   HCO3- [cytosol] + S-glutathionyl-ethacrynic acid [cytosol] + triiodothyronine [extracellular] → HCO3- [extracellular] + S-glutathionyl-ethacrynic acid [extracellular] + triiodothyronine [cytosol]
   Genes: SLCO1A2 and SLCO1B3
   Evidence: PMID 14579113, 11076396 Closed in the default model.

288. MAR06100
   GSH [cytosol] + HCO3- [cytosol] + reverse triiodthyronine [extracellular] → GSH [extracellular] + HCO3- [extracellular] + reverse triiodthyronine [cytosol]
   Genes: SLCO1A2 and SLCO1B3
   Evidence: PMID 11076394, 11076396, 14579113 Closed in the default model.

289. MAR06257
   reverse triiodthyronine [cytosol] → reverse triiodthyronine [extracellular]
   Genes: SLCO4A1 or SLCO1B1 or SLCO1C1
   Evidence: PMID 12883891, 12856180, 11023036, 1554704, 18021224, 4553030, 793184, 8725559, 8781017, 12739169 Closed in the default model.

290. MAR06117
   glutathionyl-leukotriene C4 [cytosol] + HCO3- [cytosol] + reverse triiodthyronine [extracellular] → glutathionyl-leukotriene C4 [extracellular] + HCO3- [extracellular] + reverse triiodthyronine [cytosol]
   Genes: SLCO1A2 and SLCO1B3
   Evidence: PMID 14579113, 11076396 Closed in the default model.

291. MAR06118
   HCO3- [cytosol] + reverse triiodthyronine [extracellular] + S-glutathionyl-2-4-dinitrobenzene [cytosol] → HCO3- [extracellular] + reverse triiodthyronine [cytosol] + S-glutathionyl-2-4-dinitrobenzene [extracellular]
   Genes: SLCO1A2 and SLCO1B3
   Evidence: PMID 14579113, 11076396 Closed in the default model.

292. MAR06119
   HCO3- [cytosol] + reverse triiodthyronine [extracellular] + S-glutathionyl-ethacrynic acid [cytosol] → HCO3- [extracellular] + reverse triiodthyronine [cytosol] + S-glutathionyl-ethacrynic acid [extracellular]
   Genes: SLCO1A2 and SLCO1B3
   Evidence: PMID 14579113, 11076396 Closed in the default model.

293. MAR06101
   HCO3- [cytosol] + prostaglandin E2 [extracellular] → HCO3- [extracellular] + prostaglandin E2 [cytosol]
   Genes: SLCO1A2 or SLCO4A1 or SLCO2A1 or SLCO3A1 Closed in the default model.

294. MAR08935
   ATP [cytosol] + H2O [cytosol] + prostaglandin E2 [cytosol] → ADP [cytosol] + H+ [cytosol] + Pi [cytosol] + prostaglandin E2 [extracellular]
   Genes: ABCC4

295. MAR06102
   GSH [cytosol] + HCO3- [cytosol] + prostaglandin E2 [extracellular] → GSH [extracellular] + HCO3- [extracellular] + prostaglandin E2 [cytosol]
   Genes: SLCO1A2 and SLCO1B3
   Evidence: PMID 11076394, 11076396, 14579113 Closed in the default model.

296. Transport of Prostaglandin E2, Endoplasmatic Reticulum, EC 6.2.1.2
   prostaglandin E2 [endoplasmic reticulum] ⇌ prostaglandin E2 [cytosol]

297. MAR06120
   glutathionyl-leukotriene C4 [cytosol] + HCO3- [cytosol] + prostaglandin E2 [extracellular] → glutathionyl-leukotriene C4 [extracellular] + HCO3- [extracellular] + prostaglandin E2 [cytosol]
   Genes: SLCO1A2 and SLCO1B3
   Evidence: PMID 14579113, 11076396 Closed in the default model.

298. MAR06121
   HCO3- [cytosol] + prostaglandin E2 [extracellular] + S-glutathionyl-2-4-dinitrobenzene [cytosol] → HCO3- [extracellular] + prostaglandin E2 [cytosol] + S-glutathionyl-2-4-dinitrobenzene [extracellular]
   Genes: SLCO1A2 and SLCO1B3
   Evidence: PMID 14579113, 11076396 Closed in the default model.

299. MAR06122
   HCO3- [cytosol] + prostaglandin E2 [extracellular] + S-glutathionyl-ethacrynic acid [cytosol] → HCO3- [extracellular] + prostaglandin E2 [cytosol] + S-glutathionyl-ethacrynic acid [extracellular]
   Genes: SLCO1A2 and SLCO1B3
   Evidence: PMID 14579113, 11076396 Closed in the default model.

300. MAR06246
   prostaglandin E2 [extracellular] → prostaglandin E2 [cytosol]
   Genes: SLC22A2 or SLC22A3 or SLCO2A1 or SLC22A1 or SLCO3A1
   Evidence: PMID 12883891, 12856180, 11023036, 1554704, 18021224, 4553030, 793184, 8725559, 8781017, 12739169 Closed in the default model.

301. MAR06103
   GSH [cytosol] + HCO3- [cytosol] + leukotriene C4 [extracellular] → GSH [extracellular] + HCO3- [extracellular] + leukotriene C4 [cytosol]
   Genes: SLCO1B1
   Evidence: PMID 11076394, 11076396, 14579113 Closed in the default model.

302. MAR01082
   leukotriene C4 [cytosol] → leukotriene C4 [extracellular]
   Genes: ABCC1
   Evidence: PMID 2753893, 10064732

303. MAR06127
   HCO3- [cytosol] + leukotriene C4 [extracellular] + S-glutathionyl-2-4-dinitrobenzene [cytosol] → HCO3- [extracellular] + leukotriene C4 [cytosol] + S-glutathionyl-2-4-dinitrobenzene [extracellular]
   Genes: SLCO1B1
   Evidence: PMID 14579113, 11076396 Closed in the default model.

304. MAR06128
   HCO3- [cytosol] + leukotriene C4 [extracellular] + S-glutathionyl-ethacrynic acid [cytosol] → HCO3- [extracellular] + leukotriene C4 [cytosol] + S-glutathionyl-ethacrynic acid [extracellular]
   Genes: SLCO1B1
   Evidence: PMID 14579113, 11076396 Closed in the default model.

305. MAR08551
   HCO3- [cytosol] + leukotriene C4 [extracellular] → HCO3- [extracellular] + leukotriene C4 [cytosol]
   Genes: SLCO1B3 or SLCO1B1 Closed in the default model.

306. Leukotriene Transport by ABCa8
   ATP [cytosol] + H2O [cytosol] + leukotriene C4 [extracellular] → ADP [cytosol] + H+ [cytosol] + leukotriene C4 [cytosol] + Pi [cytosol]
   Genes: ABCA8 Closed in the default model.

307. MAR06105
   GSH [cytosol] + HCO3- [cytosol] + thromboxane B2 [extracellular] → GSH [extracellular] + HCO3- [extracellular] + thromboxane B2 [cytosol]
   Genes: SLCO1B1
   Evidence: PMID 11076394, 11076396, 14579113 Closed in the default model.

308. MAR06253
   thromboxane B2 [cytosol] → thromboxane B2 [extracellular]
   Genes: SLC22A10
   Evidence: PMID 12883891, 12856180, 11023036, 1554704, 18021224, 4553030, 793184, 8725559, 8781017, 12739169 Closed in the default model.

309. MAR06146
   HCO3- [cytosol] + S-glutathionyl-2-4-dinitrobenzene [cytosol] + thromboxane B2 [extracellular] → HCO3- [extracellular] + S-glutathionyl-2-4-dinitrobenzene [extracellular] + thromboxane B2 [cytosol]
   Genes: SLCO1B1
   Evidence: PMID 14579113, 11076396 Closed in the default model.

310. Transport of Thromboxane B2
   thromboxane B2 [cytosol] → thromboxane B2 [endoplasmic reticulum] Closed in the default model.

311. Transport of Thromboxane B2
   ATP [cytosol] + H2O [cytosol] + thromboxane B2 [cytosol] → ADP [cytosol] + H+ [cytosol] + Pi [cytosol] + thromboxane B2 [extracellular]
   Evidence: PMID 15070098 Closed in the default model.

312. MAR06147
   HCO3- [cytosol] + S-glutathionyl-ethacrynic acid [cytosol] + thromboxane B2 [extracellular] → HCO3- [extracellular] + S-glutathionyl-ethacrynic acid [extracellular] + thromboxane B2 [cytosol]
   Genes: SLCO1B1
   Evidence: PMID 14579113, 11076396 Closed in the default model.

Subsystem: Transport reactions